A KEGG organism pathway
Organism: Methanohalophilus halophilus (Prokaryotes > Archaea > Methanobacteriota > Methanohalophilus) (part 1 of 2)
Projected from a reference pathway through KEGG orthologs, so not all of it need apply to this organism.

Reaction sequence 1
(1) 2-Oxoglutarate + Acetyl-CoA <=> (R)-2-Hydroxybutane-1,2,4-tricarboxylate. Acetyl-CoA + H2O + 2-Oxoglutarate <=> (R)-2-Hydroxybutane-1,2,4-tricarboxylate + CoA (R00271, EC 2.3.3.14). Catalysed by methanogen homocitrate synthase: aksA (BHR79_07725).
(2) (R)-2-Hydroxybutane-1,2,4-tricarboxylate <=> (Z)-But-1-ene-1,2,4-tricarboxylate. (R)-2-Hydroxybutane-1,2,4-tricarboxylate <=> (Z)-But-1-ene-1,2,4-tricarboxylate + H2O (R03444, EC 4.2.1.114). Catalysed by methanogen homoaconitase large subunit: BHR79_01390; methanogen homoaconitase small subunit: BHR79_02815.
(3) (Z)-But-1-ene-1,2,4-tricarboxylate <=> Homoisocitrate. Homoisocitrate <=> (Z)-But-1-ene-1,2,4-tricarboxylate + H2O (R04371, EC 4.2.1.114). Catalysed by methanogen homoaconitase large subunit: BHR79_01390; methanogen homoaconitase small subunit: BHR79_02815.
- Alternative to steps 2-3: (R)-2-Hydroxybutane-1,2,4-tricarboxylate <=> Homoisocitrate (R09720, EC 4.2.1.114). Catalysed by methanogen homoaconitase large subunit: BHR79_01390; methanogen homoaconitase small subunit: BHR79_02815.
(4) Homoisocitrate <=> 2-Oxoadipate. Homoisocitrate + NAD+ <=> 2-Oxoadipate + CO2 + NADH + H+ (R01934, EC 1.1.1.87). Catalysed by methanogen homoisocitrate dehydrogenase: BHR79_02805.
(5) 2-Oxoadipate + Acetyl-CoA <=> (R)-(Homo)2-citrate. 2-Oxoadipate + Acetyl-CoA + H2O <=> (R)-(Homo)2-citrate + CoA (R08331, EC 2.3.3.-). Catalysed by methanogen homocitrate synthase: aksA.
(6) (R)-(Homo)2-citrate <=> cis-(Homo)2-aconitate. (R)-(Homo)2-citrate <=> cis-(Homo)2-aconitate + H2O (R10392, EC 4.2.1.114). Catalysed by methanogen homoaconitase large subunit: BHR79_01390; methanogen homoaconitase small subunit: BHR79_02815.
(7) cis-(Homo)2-aconitate <=> (-)-threo-Iso(homo)2-citrate. cis-(Homo)2-aconitate + H2O <=> (-)-threo-Iso(homo)2-citrate (R10393, EC 4.2.1.114). Catalysed by methanogen homoaconitase large subunit: BHR79_01390; methanogen homoaconitase small subunit: BHR79_02815.
- Alternative to steps 6-7: (R)-(Homo)2-citrate <=> (-)-threo-Iso(homo)2-citrate (R10391, EC 4.2.1.114). Catalysed by methanogen homoaconitase large subunit: BHR79_01390; methanogen homoaconitase small subunit: BHR79_02815.
(8) (-)-threo-Iso(homo)2-citrate <=> 2-Oxopimelate. (-)-threo-Iso(homo)2-citrate + NAD+ <=> 2-Oxopimelate + CO2 + NADH + H+ (R08214, EC 1.1.1.-). Catalysed by methanogen homoisocitrate dehydrogenase: BHR79_02805.
(9) 2-Oxopimelate + Acetyl-CoA <=> (R)-(Homo)3-citrate. 2-Oxopimelate + Acetyl-CoA + H2O <=> (R)-(Homo)3-citrate + CoA (R08332, EC 2.3.3.-). Catalysed by methanogen homocitrate synthase: aksA.
(10) (R)-(Homo)3-citrate <=> cis-(Homo)3-aconitate. (R)-(Homo)3-citrate <=> cis-(Homo)3-aconitate + H2O (R10395, EC 4.2.1.114). Catalysed by methanogen homoaconitase large subunit: BHR79_01390; methanogen homoaconitase small subunit: BHR79_02815.
(11) cis-(Homo)3-aconitate <=> (-)-threo-Iso(homo)3-citrate. cis-(Homo)3-aconitate + H2O <=> (-)-threo-Iso(homo)3-citrate (R10396, EC 4.2.1.114). Catalysed by methanogen homoaconitase large subunit: BHR79_01390; methanogen homoaconitase small subunit: BHR79_02815.
- Alternative to steps 10-11: (R)-(Homo)3-citrate <=> (-)-threo-Iso(homo)3-citrate (R10394, EC 4.2.1.114). Catalysed by methanogen homoaconitase large subunit: BHR79_01390; methanogen homoaconitase small subunit: BHR79_02815.
(12) (-)-threo-Iso(homo)3-citrate <=> 2-Oxosuberate. (-)-threo-Iso(homo)3-citrate + NAD+ <=> 2-Oxosuberate + CO2 + NADH + H+ (R08215, EC 1.1.1.-). Catalysed by methanogen homoisocitrate dehydrogenase: BHR79_02805.

Reaction sequence 2
(1) CO2 <=> Formylmethanofuran. Formylmethanofuran + 2 Oxidized ferredoxin + H2O <=> Methanofuran + 2 Reduced ferredoxin + CO2 + 2 H+ (R03015, EC 1.2.7.12). Catalysed by formylmethanofuran dehydrogenase subunit A: BHR79_07195; formylmethanofuran dehydrogenase subunit B: BHR79_07180, BHR79_08815; formylmethanofuran dehydrogenase subunit C: BHR79_07190; formylmethanofuran dehydrogenase subunit D: BHR79_07185, BHR79_08820; 4Fe-4S ferredoxin: BHR79_07200, BHR79_08790; 4Fe-4S ferredoxin: BHR79_08810; formylmethanofuran dehydrogenase subunit E: BHR79_00460, BHR79_07205.
(2) Formylmethanofuran <=> 5-Formyl-5,6,7,8-tetrahydromethanopterin. Formylmethanofuran + 5,6,7,8-Tetrahydromethanopterin <=> Methanofuran + 5-Formyl-5,6,7,8-tetrahydromethanopterin (R03390, EC 2.3.1.101). Catalysed by formylmethanofuran--tetrahydromethanopterin N-formyltransferase: BHR79_03500.
(3) 5-Formyl-5,6,7,8-tetrahydromethanopterin <=> 5,10-Methenyltetrahydromethanopterin. 5,10-Methenyltetrahydromethanopterin + H2O <=> 5-Formyl-5,6,7,8-tetrahydromethanopterin + H+ (R03464, EC 3.5.4.27). Catalysed by methenyltetrahydromethanopterin cyclohydrolase: BHR79_07850.
(4) 5,10-Methenyltetrahydromethanopterin <=> 5,10-Methylenetetrahydromethanopterin. 5,10-Methylenetetrahydromethanopterin + Coenzyme F420 + H+ <=> 5,10-Methenyltetrahydromethanopterin + Reduced coenzyme F420 (R04456, EC 1.5.98.1). Catalysed by methylenetetrahydromethanopterin dehydrogenase: BHR79_10205.
(5) 5,10-Methylenetetrahydromethanopterin <=> 5-Methyl-5,6,7,8-tetrahydromethanopterin. 5,10-Methylenetetrahydromethanopterin + Reduced coenzyme F420 <=> 5-Methyl-5,6,7,8-tetrahydromethanopterin + Coenzyme F420 (R04464, EC 1.5.98.2). Catalysed by 5,10-methylenetetrahydromethanopterin reductase: BHR79_06165.
(6) 5-Methyl-5,6,7,8-tetrahydromethanopterin + Coenzyme M => 2-(Methylthio)ethanesulfonate. 5-Methyl-5,6,7,8-tetrahydromethanopterin + Coenzyme M + 2 Sodium cation(side 1) <=> 5,6,7,8-Tetrahydromethanopterin + 2-(Methylthio)ethanesulfonate + 2 Sodium cation(side 2) (R04347, EC 7.2.1.4). Catalysed by tetrahydromethanopterin S-methyltransferase subunit A: BHR79_01485, BHR79_04770; tetrahydromethanopterin S-methyltransferase subunit B: BHR79_04775; tetrahydromethanopterin S-methyltransferase subunit C: BHR79_04780; tetrahydromethanopterin S-methyltransferase subunit D: BHR79_04785; tetrahydromethanopterin S-methyltransferase subunit E: BHR79_04790; tetrahydromethanopterin S-methyltransferase subunit F: BHR79_04765; tetrahydromethanopterin S-methyltransferase subunit G: BHR79_04760; tetrahydromethanopterin S-methyltransferase subunit H: BHR79_01480, BHR79_04755.
(7) 2-(Methylthio)ethanesulfonate + Coenzyme B <=> Methane + Coenzyme M 7-mercaptoheptanoylthreonine-phosphate heterodisulfide. Coenzyme B + 2-(Methylthio)ethanesulfonate <=> Coenzyme M 7-mercaptoheptanoylthreonine-phosphate heterodisulfide + Methane (R04541, EC 2.8.4.1). Catalysed by methyl-coenzyme M reductase alpha subunit: BHR79_00310; methyl-coenzyme M reductase beta subunit: BHR79_00290; methyl-coenzyme M reductase gamma subunit: BHR79_00305.
(8) Coenzyme M 7-mercaptoheptanoylthreonine-phosphate heterodisulfide <=> Coenzyme B + Coenzyme M. Coenzyme B + Coenzyme M + 2 Oxidized ferredoxin <=> Coenzyme M 7-mercaptoheptanoylthreonine-phosphate heterodisulfide + 2 Reduced ferredoxin + 2 H+ (R11931, EC 1.8.7.3). Catalysed by heterodisulfide reductase subunit A2: BHR79_08795; heterodisulfide reductase subunit B2: BHR79_04740; heterodisulfide reductase subunit C2: BHR79_04735; heterodisulfide reductase subunit A1: BHR79_01405; heterodisulfide reductase subunit B1: BHR79_01395; heterodisulfide reductase subunit C1: BHR79_01400. Alternatively: Coenzyme M 7-mercaptoheptanoylthreonine-phosphate heterodisulfide + Dihydromethanophenazine <=> Coenzyme B + Coenzyme M + Methanophenazine (R04540, EC 1.8.98.1). Catalysed by heterodisulfide reductase subunit D: BHR79_00205, BHR79_02695, BHR79_08975; heterodisulfide reductase subunit E: BHR79_00210. Alternatively: Coenzyme B + Coenzyme M + 2 Coenzyme F420 + 2 Reduced ferredoxin + 2 H+ <=> Coenzyme M 7-mercaptoheptanoylthreonine-phosphate heterodisulfide + 2 Reduced coenzyme F420 + 2 Oxidized ferredoxin (R11928, EC 1.8.98.4). Catalysed by heterodisulfide reductase subunit A2: BHR79_08795; heterodisulfide reductase subunit B2: BHR79_04740; heterodisulfide reductase subunit C2: BHR79_04735. Alternatively: Coenzyme B + Coenzyme M + 2 Reduced ferredoxin + 2 H+ <=> Coenzyme M 7-mercaptoheptanoylthreonine-phosphate heterodisulfide + 2 Oxidized ferredoxin + 2 Hydrogen (R11943, EC 1.8.98.5). Catalysed by heterodisulfide reductase subunit A2: BHR79_08795; heterodisulfide reductase subunit B2: BHR79_04740; heterodisulfide reductase subunit C2: BHR79_04735. Alternatively: Coenzyme B + Coenzyme M + 2 Reduced ferredoxin + 2 CO2 + 2 H+ <=> Coenzyme M 7-mercaptoheptanoylthreonine-phosphate heterodisulfide + 2 Oxidized ferredoxin + 2 Formate (R11944, EC 1.8.98.6). Catalysed by heterodisulfide reductase subunit A2: BHR79_08795; heterodisulfide reductase subunit B2: BHR79_04740; heterodisulfide reductase subunit C2: BHR79_04735.

Reaction sequence 3 (genes listed for only part of it)
(1) Acetate <=> Acetyl phosphate. Reaction R00315. No gene is listed for this step.
(2) Acetyl phosphate <=> Acetyl-CoA. Reaction R00230. No gene is listed for this step.
- Alternative to steps 1-2: Acetate <=> Acetyl-CoA. ATP + Acetate + CoA <=> AMP + Diphosphate + Acetyl-CoA (R00235, EC 6.2.1.1). Catalysed by acetyl-CoA synthetase: BHR79_06785, BHR79_08525.
(3) Acetyl-CoA <=> 5-Methyl-5,6,7,8-tetrahydromethanopterin. Acetyl-CoA + 5,6,7,8-Tetrahydromethanopterin <=> CoA + 5-Methyl-5,6,7,8-tetrahydromethanopterin + CO (R09096). Catalysed by acetyl-CoA decarbonylase/synthase, CODH/ACS complex subunit beta: BHR79_07695; acetyl-CoA decarbonylase/synthase, CODH/ACS complex subunit delta: BHR79_07685; acetyl-CoA decarbonylase/synthase, CODH/ACS complex subunit gamma: BHR79_07680.
(4) 5-Methyl-5,6,7,8-tetrahydromethanopterin + Coenzyme M => 2-(Methylthio)ethanesulfonate. Reaction R04347 (BHR79_01485, BHR79_04770, BHR79_04775, BHR79_04780, BHR79_04785, BHR79_04790, BHR79_04765, BHR79_04760, BHR79_01480, BHR79_04755), as in step 6 of reaction sequence 2.
(5) 2-(Methylthio)ethanesulfonate + Coenzyme B <=> Methane + Coenzyme M 7-mercaptoheptanoylthreonine-phosphate heterodisulfide. Reaction R04541 (BHR79_00310, BHR79_00290, BHR79_00305), as in step 7 of reaction sequence 2.
(6) Coenzyme M 7-mercaptoheptanoylthreonine-phosphate heterodisulfide <=> Coenzyme B + Coenzyme M. Reaction R11931 (BHR79_08795, BHR79_04740, BHR79_04735, BHR79_01405, BHR79_01395, BHR79_01400), as in step 8 of reaction sequence 2. Alternatively: Reaction R04540 (BHR79_00205, BHR79_02695, BHR79_08975, BHR79_00210), as in step 8 of reaction sequence 2. Alternatively: Reaction R11928 (BHR79_08795, BHR79_04740, BHR79_04735), as in step 8 of reaction sequence 2. Alternatively: Reaction R11943 (BHR79_08795, BHR79_04740, BHR79_04735), as in step 8 of reaction sequence 2. Alternatively: Reaction R11944 (BHR79_08795, BHR79_04740, BHR79_04735), as in step 8 of reaction sequence 2.

Reaction sequence 4
(1) Methylamine <=> 2-(Methylthio)ethanesulfonate. Methylamine + Coenzyme M <=> Ammonia + 2-(Methylthio)ethanesulfonate (R09998, EC 2.1.1.247, 2.1.1.248). Catalysed by [methyl-Co(III) methylamine-specific corrinoid protein]:coenzyme M methyltransferase: BHR79_02125; methylamine---corrinoid protein Co-methyltransferase: BHR79_06675, BHR79_07765, BHR79_07770, BHR79_07860, BHR79_07865; monomethylamine corrinoid protein: BHR79_07760, BHR79_07855.
(2) New starting compound: Dimethylamine <=> 2-(Methylthio)ethanesulfonate. Dimethylamine + Coenzyme M <=> 2-(Methylthio)ethanesulfonate + Methylamine (R09999, EC 2.1.1.247, 2.1.1.249). Catalysed by [methyl-Co(III) methylamine-specific corrinoid protein]:coenzyme M methyltransferase: BHR79_02125; dimethylamine---corrinoid protein Co-methyltransferase: BHR79_00930, BHR79_05340; dimethylamine corrinoid protein: BHR79_00935, BHR79_05335, BHR79_10030.
(3) New starting compound: Trimethylamine <=> 2-(Methylthio)ethanesulfonate. Trimethylamine + Coenzyme M <=> 2-(Methylthio)ethanesulfonate + Dimethylamine (R09124, EC 2.1.1.247, 2.1.1.250). Catalysed by [methyl-Co(III) methylamine-specific corrinoid protein]:coenzyme M methyltransferase: BHR79_02125; trimethylamine---corrinoid protein Co-methyltransferase: BHR79_05310; trimethylamine corrinoid protein: BHR79_05320.
(4) 2-(Methylthio)ethanesulfonate + Coenzyme B <=> Methane + Coenzyme M 7-mercaptoheptanoylthreonine-phosphate heterodisulfide. Reaction R04541 (BHR79_00310, BHR79_00290, BHR79_00305), as in step 7 of reaction sequence 2.
(5) Coenzyme M 7-mercaptoheptanoylthreonine-phosphate heterodisulfide <=> Coenzyme B. Reaction R11931 (BHR79_08795, BHR79_04740, BHR79_04735, BHR79_01405, BHR79_01395, BHR79_01400), as in step 8 of reaction sequence 2. Alternatively: Reaction R04540 (BHR79_00205, BHR79_02695, BHR79_08975, BHR79_00210), as in step 8 of reaction sequence 2. Alternatively: Reaction R11928 (BHR79_08795, BHR79_04740, BHR79_04735), as in step 8 of reaction sequence 2. Alternatively: Reaction R11943 (BHR79_08795, BHR79_04740, BHR79_04735), as in step 8 of reaction sequence 2. Alternatively: Reaction R11944 (BHR79_08795, BHR79_04740, BHR79_04735), as in step 8 of reaction sequence 2.

Reaction sequence 5
(1) 5-Amino-6-(1-D-ribitylamino)uracil <=> 5-Amino-5-(4-hydroxybenzyl)-6-(D-ribitylimino)-5,6-dihydrouracil. 5-Amino-6-(1-D-ribitylamino)uracil + L-Tyrosine + S-Adenosyl-L-methionine <=> 5-Amino-5-(4-hydroxybenzyl)-6-(D-ribitylimino)-5,6-dihydrouracil + Iminoglycine + L-Methionine + 5'-Deoxyadenosine (R12161, EC 2.5.1.147). Catalysed by 5-amino-6-(D-ribitylamino)uracil---L-tyrosine 4-hydroxyphenyl transferase: BHR79_05675.
(2) 5-Amino-5-(4-hydroxybenzyl)-6-(D-ribitylimino)-5,6-dihydrouracil <=> 7,8-Didemethyl-8-hydroxy-5-deazariboflavin. 5-Amino-5-(4-hydroxybenzyl)-6-(D-ribitylimino)-5,6-dihydrouracil + S-Adenosyl-L-methionine <=> 7,8-Didemethyl-8-hydroxy-5-deazariboflavin + Ammonia + L-Methionine + 5'-Deoxyadenosine (R12162, EC 4.3.1.32). Catalysed by 7,8-didemethyl-8-hydroxy-5-deazariboflavin synthase: BHR79_05680.
(3) New starting compound: (2S)-2-Phospholactate <=> (2S)-Lactyl-2-diphospho-5'-guanosine. (2S)-2-Phospholactate + GTP <=> (2S)-Lactyl-2-diphospho-5'-guanosine + Diphosphate (R09397, EC 2.7.7.68). Catalysed by 2-phospho-L-lactate/phosphoenolpyruvate guanylyltransferase: BHR79_05670.
(4) (2S)-Lactyl-2-diphospho-5'-guanosine + 7,8-Didemethyl-8-hydroxy-5-deazariboflavin <=> Coenzyme F420-0. 7,8-Didemethyl-8-hydroxy-5-deazariboflavin + (2S)-Lactyl-2-diphospho-5'-guanosine <=> Coenzyme F420-0 + GMP (R09398, EC 2.7.8.28). Catalysed by LPPG:FO 2-phospho-L-lactate transferase: BHR79_05100.
(5) Coenzyme F420-0 <=> Coenzyme F420-1. Coenzyme F420-0 + GTP + L-Glutamate <=> Coenzyme F420-1 + GDP + Orthophosphate (R09399, EC 6.3.2.31). Catalysed by coenzyme F420-0:L-glutamate ligase / coenzyme F420-1:gamma-L-glutamate ligase: BHR79_02385.
(6) Coenzyme F420-1 <=> Coenzyme F420. Coenzyme F420-1 + GTP + L-Glutamate <=> Coenzyme F420 + GDP + Orthophosphate (R09400, EC 6.3.2.34). Catalysed by coenzyme F420-0:L-glutamate ligase / coenzyme F420-1:gamma-L-glutamate ligase: BHR79_02385.

Reaction sequence 6
(1) Sirohydrochlorin <=> Nickel-sirohydrochlorin. Sirohydrochlorin + Nickel(2+) <=> Nickel-sirohydrochlorin + 2 H+ (R11626, EC 4.99.1.11). Catalysed by sirohydrochlorin cobalto/nickelchelatase: BHR79_06625.
(2) Nickel-sirohydrochlorin <=> Nickel-sirohydrochlorin a,c-diamide. Nickel-sirohydrochlorin + 2 ATP + 2 L-Glutamine + 2 H2O <=> Nickel-sirohydrochlorin a,c-diamide + 2 ADP + 2 L-Glutamate + 2 Orthophosphate (R11627, EC 6.3.5.12). Catalysed by Ni-sirohydrochlorin a,c-diamide synthase: BHR79_06605.
(3) Nickel-sirohydrochlorin a,c-diamide <=> 15,17(3)-Seco-F430-17(3)-acid. ATP + Nickel-sirohydrochlorin a,c-diamide + 3 Reduced acceptor + H2O <=> ADP + Orthophosphate + 15,17(3)-Seco-F430-17(3)-acid + 3 Acceptor (R11628, EC 6.3.3.7). Catalysed by Ni-sirohydrochlorin a,c-diamide reductive cyclase subunit CfbC: BHR79_06610; Ni-sirohydrochlorin a,c-diamide reductive cyclase subunit CfbD: BHR79_06615.
(4) 15,17(3)-Seco-F430-17(3)-acid <=> Coenzyme F430. 15,17(3)-Seco-F430-17(3)-acid + ATP <=> Coenzyme F430 + ADP + Orthophosphate (R11629, EC 6.4.1.9). Catalysed by coenzyme F430 synthetase: BHR79_06620.

Reaction sequence 7
(1) CO2 <=> CO. CO + H2O + 2 Oxidized ferredoxin <=> CO2 + 2 Reduced ferredoxin + 2 H+ (R07157, EC 1.2.7.4). Catalysed by anaerobic carbon-monoxide dehydrogenase, CODH/ACS complex subunit alpha: BHR79_07705; anaerobic carbon-monoxide dehydrogenase, CODH/ACS complex subunit epsilon: BHR79_07700.
(2) CO <=> Acetyl-CoA. Reaction R09096 (BHR79_07695, BHR79_07685, BHR79_07680), as in step 3 of reaction sequence 3. Alternatively: Acetyl-CoA + Tetrahydrosarcinapterin <=> CoA + 5-Methyl-H4SPT + CO (R10219). Catalysed by acetyl-CoA decarbonylase/synthase, CODH/ACS complex subunit beta: BHR79_07695; acetyl-CoA decarbonylase/synthase, CODH/ACS complex subunit delta: BHR79_07685; acetyl-CoA decarbonylase/synthase, CODH/ACS complex subunit gamma: BHR79_07680.

Reaction sequence 8
(1) D-Fructose 6-phosphate <=> D-arabino-Hex-3-ulose 6-phosphate. D-arabino-Hex-3-ulose 6-phosphate <=> D-Fructose 6-phosphate (R05339, EC 5.3.1.27). Catalysed by 6-phospho-3-hexuloisomerase: BHR79_04305; 3-hexulose-6-phosphate synthase / 6-phospho-3-hexuloisomerase: BHR79_07435.
(2) D-arabino-Hex-3-ulose 6-phosphate <=> D-Ribulose 5-phosphate. D-Ribulose 5-phosphate + Formaldehyde <=> D-arabino-Hex-3-ulose 6-phosphate (R05338, EC 4.1.2.43). Catalysed by bifunctional enzyme Fae/Hps: BHR79_02340; 3-hexulose-6-phosphate synthase / 6-phospho-3-hexuloisomerase: BHR79_07435.
(3) D-Ribulose 5-phosphate <=> D-Ribose 5-phosphate. D-Ribose 5-phosphate <=> D-Ribulose 5-phosphate (R01056, EC 5.3.1.6). Catalysed by ribose 5-phosphate isomerase A: BHR79_09290.

Reaction sequence 9 (genes listed for only part of it)
(1) Acetyl-CoA <=> Pyruvate. 2 Reduced ferredoxin + Acetyl-CoA + CO2 + 2 H+ <=> 2 Oxidized ferredoxin + Pyruvate + CoA (R01196, EC 1.2.7.1, 1.2.7.11). Catalysed by pyruvate ferredoxin oxidoreductase alpha subunit: porA (BHR79_01740); pyruvate ferredoxin oxidoreductase beta subunit: BHR79_01735; pyruvate ferredoxin oxidoreductase delta subunit: BHR79_01745; pyruvate ferredoxin oxidoreductase gamma subunit: BHR79_01750; 2-oxoglutarate/2-oxoacid ferredoxin oxidoreductase subunit alpha: BHR79_00695; 2-oxoglutarate/2-oxoacid ferredoxin oxidoreductase subunit beta: BHR79_00690.
(2) Pyruvate <=> Phosphoenolpyruvate. ATP + Pyruvate + H2O <=> AMP + Phosphoenolpyruvate + Orthophosphate (R00199, EC 2.7.9.2). Catalysed by pyruvate, water dikinase: BHR79_08585. Alternatively: ATP + Pyruvate + Orthophosphate <=> AMP + Phosphoenolpyruvate + Diphosphate (R00206, EC 2.7.9.1). Catalysed by pyruvate, orthophosphate dikinase: BHR79_00115.
(3) Phosphoenolpyruvate <=> Oxaloacetate. Reaction R00345. No gene is listed for this step.
- Alternative to steps 2-3: Pyruvate <=> Oxaloacetate. ATP + Pyruvate + HCO3- <=> ADP + Orthophosphate + Oxaloacetate (R00344, EC 6.4.1.1). Catalysed by pyruvate carboxylase subunit A: BHR79_00260; pyruvate carboxylase subunit B: BHR79_00265.
(4) Oxaloacetate <=> (S)-Malate. (S)-Malate + NAD+ <=> Oxaloacetate + NADH + H+ (R00342, EC 1.1.1.37). Catalysed by malate dehydrogenase: BHR79_07980.
(5) (S)-Malate <=> Fumarate. (S)-Malate <=> Fumarate + H2O (R01082, EC 4.2.1.2). Catalysed by fumarate hydratase subunit alpha: BHR79_07120; fumarate hydratase subunit beta: BHR79_07125.
(6) Fumarate <=> Succinate. Quinone + Succinate <=> Hydroquinone + Fumarate (R02164, EC 1.3.5.1). Catalysed by succinate dehydrogenase flavoprotein subunit: BHR79_10065; succinate dehydrogenase iron-sulfur subunit: BHR79_10060.
(7) Succinate <=> Succinyl-CoA. Reaction R00405. No gene is listed for this step.
(8) Succinyl-CoA <=> 2-Oxoglutarate. 2 Reduced ferredoxin + Succinyl-CoA + CO2 + 2 H+ <=> 2 Oxidized ferredoxin + 2-Oxoglutarate + CoA (R01197, EC 1.2.7.11, 1.2.7.3). Catalysed by 2-oxoglutarate/2-oxoacid ferredoxin oxidoreductase subunit alpha: BHR79_00695; 2-oxoglutarate/2-oxoacid ferredoxin oxidoreductase subunit beta: BHR79_00690.
(9) 2-Oxoglutarate <=> Isocitrate. Reaction R00267. No gene is listed for this step.
(10) Isocitrate <=> cis-Aconitate. Isocitrate <=> cis-Aconitate + H2O (R01900, EC 4.2.1.3). Catalysed by aconitate hydratase: BHR79_01030.
(11) cis-Aconitate <=> Citrate. Citrate <=> cis-Aconitate + H2O (R01325, EC 4.2.1.3). Catalysed by aconitate hydratase: BHR79_01030.
(12) Citrate <=> (3S)-Citryl-CoA. Reaction R01322. No gene is listed for this step.
(13) (3S)-Citryl-CoA <=> Oxaloacetate + Acetyl-CoA. Reaction R00354. No gene is listed for this step.

This pathway is Microbial metabolism in diverse environments - Methanohalophilus halophilus.
KEGG pathway mhaz01120
Class: Pathway map
